A KEGG organism pathway
Organism: Allobrachymonas wangyanguii (Prokaryotes > Bacteria > Betaproteobacteria > Allobrachymonas)
Genes are placed on KEGG's reference pathway by orthology. The organism may not use every step.
Only part of this genome's gene assignments is listed here.

## Reactions
* Sulfate => Adenylyl sulfate. ATP + Sulfate <=> Diphosphate + Adenylyl sulfate (R00529, EC 2.7.7.4). Catalysed by sulfate adenylyltransferase subunit 2: cysD (ACI3EV_04860).
* Thiosulfate => Sulfate. Thiosulfate + 5 H2O + 8 Ferricytochrome c <=> 2 Sulfate + 8 Ferrocytochrome c + 10 H+ (R10151). Catalysed by sulfur-oxidizing protein SoxZ: soxZ (ACI3EV_05160).
* Hydrogen sulfide => L-Cysteine. O-Acetyl-L-serine + Hydrogen sulfide <=> L-Cysteine + Acetate (R00897, EC 2.5.1.47). Catalysed by cysteine synthase: cysK (ACI3EV_01920).
* Links Tetrathionate and Thiosulfate. Tetrathionate + 2 e- <=> 2 Thiosulfate (R10150). Catalysed by tetrathionate reductase subunit C: nrfD (ACI3EV_10140).

This pathway is Sulfur cycle - Allobrachymonas wangyanguii.
KEGG pathway bwn01320
Class: Pathway map

Sulfur is one of the six most common chemical elements CHNOPS that constitute living organisms. This map shows a biogeochemical cycle of sulfur compounds and how different microorganisms are responsible for chemical transformations under different environments including atmospheric, hydrospheric and lithospheric environments. Details of chemical reactions and responsible enzymes are shown in map00920 for Sulfur metabolism. Here chemical transformations are represented by KEGG modules, including sulfur reduction from elemental sulfur to hydrogen sulfide by sulfur-reducing bacteria and archaea, sulfide oxidation from hydrogen sulfide to elemental sulfur by sulfur-oxidizing phototrophs, sulfur oxidataion from thiosulfate to sulfate by sulfur-oxidizing chemotrophs, dissimilatory sulfate reduction by sulfate-reducing bacteria and archaea, and assimilatory sulfate reduction by both prokaryotes and eukaryotes excluding animals.

## Modules complete in this genome
* Cysteine biosynthesis, serine => cysteine (M00021)
